Cardiolipin Biosynthesis CL(i-13:0/a-13:0/i-15:0/a-17:0)[rac] (SMP0589608)

Organism: Rattus norvegicus
Category: Metabolite Pathway / Metabolic
Propagated by homology from SMP0357647

Summary:
Cardiolipin (CL) is an important component of the inner mitochondrial membrane where it constitutes about 20% of the total lipid composition. It is essential for the optimal function of numerous enzymes that are involved in mitochondrial energy metabolism (Wikipedia). Cardiolipin biosynthesis occurs mainly in the mitochondria, but there also exists an alternative synthesis route for CDP-diacylglycerol that takes place in the endoplasmic reticulum. This second route may supplement this pathway. All membrane-localized enzymes are coloured dark green in the image. First, dihydroxyacetone phosphate (or glycerone phosphate) from glycolysis is used by the cytosolic enzyme glycerol-3-phosphate dehydrogenase [NAD(+)] to synthesize sn-glycerol 3-phosphate. Second, the mitochondrial outer membrane enzyme glycerol-3-phosphate acyltransferase esterifies an acyl-group to the sn-1 position of sn-glycerol 3-phosphate to form 1-acyl-sn-glycerol 3-phosphate (lysophosphatidic acid or LPA). Third, the enzyme 1-acyl-sn-glycerol-3-phosphate acyltransferase converts LPA into phosphatidic acid (PA or 1,2-diacyl-sn-glycerol 3-phosphate) by esterifying an acyl-group to the sn-2 position of the glycerol backbone. PA is then transferred to the inner mitochondrial membrane to continue cardiolipin synthesis. Fourth, magnesium-dependent phosphatidate cytidylyltransferase catalyzes the conversion of PA into CDP-diacylglycerol. Fifth, CDP-diacylglycerol--glycerol-3-phosphate 3-phosphatidyltransferase synthesizes phosphatidylglycerophosphate (PGP). Sixth, phosphatidylglycerophosphatase and protein-tyrosine phosphatase dephosphorylates PGP to form phosphatidylglycerol (PG). Last, cardiolipin synthase catalyzes the synthesis of cardiolipin by transferring a phosphatidyl group from a second CDP-diacylglycerol to PG. It requires a divalent metal cation cofactor.

References:
PMID 15057822, PMID 22673903, PMID 15489334, PMID 15632090